modelPP_SOD (edkerk/pcSecYeastSpecies): Reactions with no subsystem (part 87 of 128)
Organism: Komagataella phaffii GS115
18082 reactions and 849 genes.

15282. r_PAS_chr1-3_0028_peptide_translation
   1150 H2O + 575 ATP + 575 GTP + 8 L-Tyrosyl-tRNA(Tyr) + 20 L-Alanyl-tRNA(Ala) + 8 L-Arginyl-tRNA(Arg) + 15 L-Asparaginyl-tRNA(Asn) + 4 L-Cysteinyl-tRNA(Cys) + 10 L-Glutaminyl-tRNA(Gln) + 17 Glycyl-tRNA(Gly) + 6 L-Histidyl-tRNA(His) + 19 L-Isoleucyl-tRNA(Ile) + 18 L-Leucyl-tRNA(Leu) + 25 L-Lysine-tRNA (Lys) + 5 L-Methionyl-tRNA (Met) + 11 L-Phenylalanyl-tRNA(Phe) + 20 L-Prolyl-tRNA(Pro) + 16 L-Seryl-tRNA(Ser) + 17 L-Threonyl-tRNA(Thr) + 6 L-Tryptophanyl-tRNA(Trp) + 20 L-Valyl-tRNA(Val) + 18 L-Aspartyl-tRNA(Asp) + 24 L-Glutamyl-tRNA(Glu) → 1150 H+ + 1150 Phosphate + 575 ADP + 575 GDP + 8 tRNA(Tyr) + 20 tRNA(Ala) + 8 tRNA(Arg) + 15 tRNA(Asn) + 4 tRNA(Cys) + 10 tRNA(Gln) + 17 tRNA(Gly) + 6 tRNA(His) + 19 tRNA(Ile) + 18 tRNA(Leu) + 25 tRNA(Lys) + 5 tRNA(Met) + 11 tRNA(Phe) + 20 tRNA(Pro) + 16 tRNA(Ser) + 17 tRNA(Thr) + 6 tRNA(Trp) + 20 tRNA(Val) + 18 tRNA(Asp) + 24 tRNA (Glu) + PAS_chr1-3_0028_peptide  (cytoplasm)

15283. r_PAS_chr1-3_0029_peptide_translation
   954 H2O + 477 ATP + 477 GTP + 5 L-Tyrosyl-tRNA(Tyr) + 17 L-Alanyl-tRNA(Ala) + 16 L-Arginyl-tRNA(Arg) + 11 L-Asparaginyl-tRNA(Asn) + 3 L-Cysteinyl-tRNA(Cys) + 11 L-Glutaminyl-tRNA(Gln) + 22 Glycyl-tRNA(Gly) + 5 L-Histidyl-tRNA(His) + 16 L-Isoleucyl-tRNA(Ile) + 18 L-Leucyl-tRNA(Leu) + 12 L-Lysine-tRNA (Lys) + 5 L-Methionyl-tRNA (Met) + 7 L-Phenylalanyl-tRNA(Phe) + 6 L-Prolyl-tRNA(Pro) + 15 L-Seryl-tRNA(Ser) + 12 L-Threonyl-tRNA(Thr) + 3 L-Tryptophanyl-tRNA(Trp) + 20 L-Valyl-tRNA(Val) + 17 L-Aspartyl-tRNA(Asp) + 17 L-Glutamyl-tRNA(Glu) → 954 H+ + 954 Phosphate + 477 ADP + 477 GDP + 5 tRNA(Tyr) + 17 tRNA(Ala) + 16 tRNA(Arg) + 11 tRNA(Asn) + 3 tRNA(Cys) + 11 tRNA(Gln) + 22 tRNA(Gly) + 5 tRNA(His) + 16 tRNA(Ile) + 18 tRNA(Leu) + 12 tRNA(Lys) + 5 tRNA(Met) + 7 tRNA(Phe) + 6 tRNA(Pro) + 15 tRNA(Ser) + 12 tRNA(Thr) + 3 tRNA(Trp) + 20 tRNA(Val) + 17 tRNA(Asp) + 17 tRNA (Glu) + PAS_chr1-3_0029_peptide  (cytoplasm)

15284. r_PAS_chr1-3_0033_peptide_translation
   1378 H2O + 689 ATP + 689 GTP + 17 L-Tyrosyl-tRNA(Tyr) + 23 L-Alanyl-tRNA(Ala) + 11 L-Arginyl-tRNA(Arg) + 13 L-Asparaginyl-tRNA(Asn) + L-Cysteinyl-tRNA(Cys) + 6 L-Glutaminyl-tRNA(Gln) + 20 Glycyl-tRNA(Gly) + 13 L-Histidyl-tRNA(His) + 24 L-Isoleucyl-tRNA(Ile) + 26 L-Leucyl-tRNA(Leu) + 24 L-Lysine-tRNA (Lys) + 11 L-Methionyl-tRNA (Met) + 19 L-Phenylalanyl-tRNA(Phe) + 11 L-Prolyl-tRNA(Pro) + 25 L-Seryl-tRNA(Ser) + 18 L-Threonyl-tRNA(Thr) + 5 L-Tryptophanyl-tRNA(Trp) + 25 L-Valyl-tRNA(Val) + 28 L-Aspartyl-tRNA(Asp) + 24 L-Glutamyl-tRNA(Glu) → 1378 H+ + 1378 Phosphate + 689 ADP + 689 GDP + 17 tRNA(Tyr) + 23 tRNA(Ala) + 11 tRNA(Arg) + 13 tRNA(Asn) + tRNA(Cys) + 6 tRNA(Gln) + 20 tRNA(Gly) + 13 tRNA(His) + 24 tRNA(Ile) + 26 tRNA(Leu) + 24 tRNA(Lys) + 11 tRNA(Met) + 19 tRNA(Phe) + 11 tRNA(Pro) + 25 tRNA(Ser) + 18 tRNA(Thr) + 5 tRNA(Trp) + 25 tRNA(Val) + 28 tRNA(Asp) + 24 tRNA (Glu) + PAS_chr1-3_0033_peptide  (cytoplasm)

15285. r_PAS_chr1-3_0052_peptide_translation
   1590 H2O + 795 ATP + 795 GTP + 11 L-Tyrosyl-tRNA(Tyr) + 27 L-Alanyl-tRNA(Ala) + 24 L-Arginyl-tRNA(Arg) + 21 L-Asparaginyl-tRNA(Asn) + 12 L-Cysteinyl-tRNA(Cys) + 11 L-Glutaminyl-tRNA(Gln) + 21 Glycyl-tRNA(Gly) + 10 L-Histidyl-tRNA(His) + 24 L-Isoleucyl-tRNA(Ile) + 35 L-Leucyl-tRNA(Leu) + 31 L-Lysine-tRNA (Lys) + 17 L-Methionyl-tRNA (Met) + 11 L-Phenylalanyl-tRNA(Phe) + 16 L-Prolyl-tRNA(Pro) + 27 L-Seryl-tRNA(Ser) + 32 L-Threonyl-tRNA(Thr) + 2 L-Tryptophanyl-tRNA(Trp) + 22 L-Valyl-tRNA(Val) + 14 L-Aspartyl-tRNA(Asp) + 29 L-Glutamyl-tRNA(Glu) → 1590 H+ + 1590 Phosphate + 795 ADP + 795 GDP + 11 tRNA(Tyr) + 27 tRNA(Ala) + 24 tRNA(Arg) + 21 tRNA(Asn) + 12 tRNA(Cys) + 11 tRNA(Gln) + 21 tRNA(Gly) + 10 tRNA(His) + 24 tRNA(Ile) + 35 tRNA(Leu) + 31 tRNA(Lys) + 17 tRNA(Met) + 11 tRNA(Phe) + 16 tRNA(Pro) + 27 tRNA(Ser) + 32 tRNA(Thr) + 2 tRNA(Trp) + 22 tRNA(Val) + 14 tRNA(Asp) + 29 tRNA (Glu) + PAS_chr1-3_0052_peptide  (cytoplasm)

15286. r_PAS_chr1-3_0054_peptide_translation
   3338 H2O + 1669 ATP + 1669 GTP + 32 L-Tyrosyl-tRNA(Tyr) + 53 L-Alanyl-tRNA(Ala) + 40 L-Arginyl-tRNA(Arg) + 41 L-Asparaginyl-tRNA(Asn) + 9 L-Cysteinyl-tRNA(Cys) + 30 L-Glutaminyl-tRNA(Gln) + 47 Glycyl-tRNA(Gly) + 19 L-Histidyl-tRNA(His) + 50 L-Isoleucyl-tRNA(Ile) + 82 L-Leucyl-tRNA(Leu) + 63 L-Lysine-tRNA (Lys) + 20 L-Methionyl-tRNA (Met) + 34 L-Phenylalanyl-tRNA(Phe) + 42 L-Prolyl-tRNA(Pro) + 49 L-Seryl-tRNA(Ser) + 42 L-Threonyl-tRNA(Thr) + 19 L-Tryptophanyl-tRNA(Trp) + 55 L-Valyl-tRNA(Val) + 52 L-Aspartyl-tRNA(Asp) + 55 L-Glutamyl-tRNA(Glu) → 3338 H+ + 3338 Phosphate + 1669 ADP + 1669 GDP + 32 tRNA(Tyr) + 53 tRNA(Ala) + 40 tRNA(Arg) + 41 tRNA(Asn) + 9 tRNA(Cys) + 30 tRNA(Gln) + 47 tRNA(Gly) + 19 tRNA(His) + 50 tRNA(Ile) + 82 tRNA(Leu) + 63 tRNA(Lys) + 20 tRNA(Met) + 34 tRNA(Phe) + 42 tRNA(Pro) + 49 tRNA(Ser) + 42 tRNA(Thr) + 19 tRNA(Trp) + 55 tRNA(Val) + 52 tRNA(Asp) + 55 tRNA (Glu) + PAS_chr1-3_0054_peptide  (cytoplasm)

15287. r_PAS_chr1-3_0066_peptide_translation
   3422 H2O + 1711 ATP + 1711 GTP + 34 L-Tyrosyl-tRNA(Tyr) + 39 L-Alanyl-tRNA(Ala) + 36 L-Arginyl-tRNA(Arg) + 48 L-Asparaginyl-tRNA(Asn) + 7 L-Cysteinyl-tRNA(Cys) + 37 L-Glutaminyl-tRNA(Gln) + 50 Glycyl-tRNA(Gly) + 21 L-Histidyl-tRNA(His) + 63 L-Isoleucyl-tRNA(Ile) + 96 L-Leucyl-tRNA(Leu) + 36 L-Lysine-tRNA (Lys) + 23 L-Methionyl-tRNA (Met) + 58 L-Phenylalanyl-tRNA(Phe) + 21 L-Prolyl-tRNA(Pro) + 70 L-Seryl-tRNA(Ser) + 49 L-Threonyl-tRNA(Thr) + 13 L-Tryptophanyl-tRNA(Trp) + 59 L-Valyl-tRNA(Val) + 48 L-Aspartyl-tRNA(Asp) + 47 L-Glutamyl-tRNA(Glu) → 3422 H+ + 3422 Phosphate + 1711 ADP + 1711 GDP + 34 tRNA(Tyr) + 39 tRNA(Ala) + 36 tRNA(Arg) + 48 tRNA(Asn) + 7 tRNA(Cys) + 37 tRNA(Gln) + 50 tRNA(Gly) + 21 tRNA(His) + 63 tRNA(Ile) + 96 tRNA(Leu) + 36 tRNA(Lys) + 23 tRNA(Met) + 58 tRNA(Phe) + 21 tRNA(Pro) + 70 tRNA(Ser) + 49 tRNA(Thr) + 13 tRNA(Trp) + 59 tRNA(Val) + 48 tRNA(Asp) + 47 tRNA (Glu) + PAS_chr1-3_0066_peptide  (cytoplasm)

15288. r_PAS_chr1-3_0070_peptide_translation
   1166 H2O + 583 ATP + 583 GTP + 14 L-Tyrosyl-tRNA(Tyr) + 13 L-Alanyl-tRNA(Ala) + 8 L-Arginyl-tRNA(Arg) + 22 L-Asparaginyl-tRNA(Asn) + L-Cysteinyl-tRNA(Cys) + 9 L-Glutaminyl-tRNA(Gln) + 18 Glycyl-tRNA(Gly) + 7 L-Histidyl-tRNA(His) + 18 L-Isoleucyl-tRNA(Ile) + 22 L-Leucyl-tRNA(Leu) + 26 L-Lysine-tRNA (Lys) + 5 L-Methionyl-tRNA (Met) + 15 L-Phenylalanyl-tRNA(Phe) + 14 L-Prolyl-tRNA(Pro) + 16 L-Seryl-tRNA(Ser) + 16 L-Threonyl-tRNA(Thr) + 5 L-Tryptophanyl-tRNA(Trp) + 20 L-Valyl-tRNA(Val) + 18 L-Aspartyl-tRNA(Asp) + 24 L-Glutamyl-tRNA(Glu) → 1166 H+ + 1166 Phosphate + 583 ADP + 583 GDP + 14 tRNA(Tyr) + 13 tRNA(Ala) + 8 tRNA(Arg) + 22 tRNA(Asn) + tRNA(Cys) + 9 tRNA(Gln) + 18 tRNA(Gly) + 7 tRNA(His) + 18 tRNA(Ile) + 22 tRNA(Leu) + 26 tRNA(Lys) + 5 tRNA(Met) + 15 tRNA(Phe) + 14 tRNA(Pro) + 16 tRNA(Ser) + 16 tRNA(Thr) + 5 tRNA(Trp) + 20 tRNA(Val) + 18 tRNA(Asp) + 24 tRNA (Glu) + PAS_chr1-3_0070_peptide  (cytoplasm)

15289. r_PAS_chr1-3_0078_peptide_translation
   2174 H2O + 1087 ATP + 1087 GTP + 11 L-Tyrosyl-tRNA(Tyr) + 38 L-Alanyl-tRNA(Ala) + 29 L-Arginyl-tRNA(Arg) + 18 L-Asparaginyl-tRNA(Asn) + 9 L-Cysteinyl-tRNA(Cys) + 30 L-Glutaminyl-tRNA(Gln) + 38 Glycyl-tRNA(Gly) + 8 L-Histidyl-tRNA(His) + 30 L-Isoleucyl-tRNA(Ile) + 70 L-Leucyl-tRNA(Leu) + 29 L-Lysine-tRNA (Lys) + 5 L-Methionyl-tRNA (Met) + 15 L-Phenylalanyl-tRNA(Phe) + 23 L-Prolyl-tRNA(Pro) + 39 L-Seryl-tRNA(Ser) + 28 L-Threonyl-tRNA(Thr) + 4 L-Tryptophanyl-tRNA(Trp) + 50 L-Valyl-tRNA(Val) + 33 L-Aspartyl-tRNA(Asp) + 36 L-Glutamyl-tRNA(Glu) → 2174 H+ + 2174 Phosphate + 1087 ADP + 1087 GDP + 11 tRNA(Tyr) + 38 tRNA(Ala) + 29 tRNA(Arg) + 18 tRNA(Asn) + 9 tRNA(Cys) + 30 tRNA(Gln) + 38 tRNA(Gly) + 8 tRNA(His) + 30 tRNA(Ile) + 70 tRNA(Leu) + 29 tRNA(Lys) + 5 tRNA(Met) + 15 tRNA(Phe) + 23 tRNA(Pro) + 39 tRNA(Ser) + 28 tRNA(Thr) + 4 tRNA(Trp) + 50 tRNA(Val) + 33 tRNA(Asp) + 36 tRNA (Glu) + PAS_chr1-3_0078_peptide  (cytoplasm)

15290. r_PAS_chr1-3_0081_peptide_translation
   2734 H2O + 1367 ATP + 1367 GTP + 23 L-Tyrosyl-tRNA(Tyr) + 53 L-Alanyl-tRNA(Ala) + 35 L-Arginyl-tRNA(Arg) + 23 L-Asparaginyl-tRNA(Asn) + 8 L-Cysteinyl-tRNA(Cys) + 21 L-Glutaminyl-tRNA(Gln) + 37 Glycyl-tRNA(Gly) + 11 L-Histidyl-tRNA(His) + 50 L-Isoleucyl-tRNA(Ile) + 73 L-Leucyl-tRNA(Leu) + 51 L-Lysine-tRNA (Lys) + 14 L-Methionyl-tRNA (Met) + 32 L-Phenylalanyl-tRNA(Phe) + 33 L-Prolyl-tRNA(Pro) + 52 L-Seryl-tRNA(Ser) + 45 L-Threonyl-tRNA(Thr) + 4 L-Tryptophanyl-tRNA(Trp) + 47 L-Valyl-tRNA(Val) + 23 L-Aspartyl-tRNA(Asp) + 48 L-Glutamyl-tRNA(Glu) → 2734 H+ + 2734 Phosphate + 1367 ADP + 1367 GDP + 23 tRNA(Tyr) + 53 tRNA(Ala) + 35 tRNA(Arg) + 23 tRNA(Asn) + 8 tRNA(Cys) + 21 tRNA(Gln) + 37 tRNA(Gly) + 11 tRNA(His) + 50 tRNA(Ile) + 73 tRNA(Leu) + 51 tRNA(Lys) + 14 tRNA(Met) + 32 tRNA(Phe) + 33 tRNA(Pro) + 52 tRNA(Ser) + 45 tRNA(Thr) + 4 tRNA(Trp) + 47 tRNA(Val) + 23 tRNA(Asp) + 48 tRNA (Glu) + PAS_chr1-3_0081_peptide  (cytoplasm)

15291. r_PAS_chr1-3_0083_peptide_translation
   8830 H2O + 4415 ATP + 4415 GTP + 94 L-Tyrosyl-tRNA(Tyr) + 100 L-Alanyl-tRNA(Ala) + 106 L-Arginyl-tRNA(Arg) + 131 L-Asparaginyl-tRNA(Asn) + 38 L-Cysteinyl-tRNA(Cys) + 86 L-Glutaminyl-tRNA(Gln) + 98 Glycyl-tRNA(Gly) + 44 L-Histidyl-tRNA(His) + 137 L-Isoleucyl-tRNA(Ile) + 233 L-Leucyl-tRNA(Leu) + 176 L-Lysine-tRNA (Lys) + 43 L-Methionyl-tRNA (Met) + 109 L-Phenylalanyl-tRNA(Phe) + 82 L-Prolyl-tRNA(Pro) + 162 L-Seryl-tRNA(Ser) + 117 L-Threonyl-tRNA(Thr) + 28 L-Tryptophanyl-tRNA(Trp) + 122 L-Valyl-tRNA(Val) + 131 L-Aspartyl-tRNA(Asp) + 170 L-Glutamyl-tRNA(Glu) → 8830 H+ + 8830 Phosphate + 4415 ADP + 4415 GDP + 94 tRNA(Tyr) + 100 tRNA(Ala) + 106 tRNA(Arg) + 131 tRNA(Asn) + 38 tRNA(Cys) + 86 tRNA(Gln) + 98 tRNA(Gly) + 44 tRNA(His) + 137 tRNA(Ile) + 233 tRNA(Leu) + 176 tRNA(Lys) + 43 tRNA(Met) + 109 tRNA(Phe) + 82 tRNA(Pro) + 162 tRNA(Ser) + 117 tRNA(Thr) + 28 tRNA(Trp) + 122 tRNA(Val) + 131 tRNA(Asp) + 170 tRNA (Glu) + PAS_chr1-3_0083_peptide  (cytoplasm)

15292. r_PAS_chr1-3_0094_peptide_translation
   1770 H2O + 885 ATP + 885 GTP + 7 L-Tyrosyl-tRNA(Tyr) + 49 L-Alanyl-tRNA(Ala) + 23 L-Arginyl-tRNA(Arg) + 13 L-Asparaginyl-tRNA(Asn) + 11 L-Glutaminyl-tRNA(Gln) + 27 Glycyl-tRNA(Gly) + 2 L-Histidyl-tRNA(His) + 25 L-Isoleucyl-tRNA(Ile) + 33 L-Leucyl-tRNA(Leu) + 38 L-Lysine-tRNA (Lys) + 19 L-Methionyl-tRNA (Met) + 15 L-Phenylalanyl-tRNA(Phe) + 29 L-Prolyl-tRNA(Pro) + 26 L-Seryl-tRNA(Ser) + 32 L-Threonyl-tRNA(Thr) + L-Tryptophanyl-tRNA(Trp) + 32 L-Valyl-tRNA(Val) + 20 L-Aspartyl-tRNA(Asp) + 40 L-Glutamyl-tRNA(Glu) → 1770 H+ + 1770 Phosphate + 885 ADP + 885 GDP + 7 tRNA(Tyr) + 49 tRNA(Ala) + 23 tRNA(Arg) + 13 tRNA(Asn) + 11 tRNA(Gln) + 27 tRNA(Gly) + 2 tRNA(His) + 25 tRNA(Ile) + 33 tRNA(Leu) + 38 tRNA(Lys) + 19 tRNA(Met) + 15 tRNA(Phe) + 29 tRNA(Pro) + 26 tRNA(Ser) + 32 tRNA(Thr) + tRNA(Trp) + 32 tRNA(Val) + 20 tRNA(Asp) + 40 tRNA (Glu) + PAS_chr1-3_0094_peptide  (cytoplasm)

15293. r_PAS_chr1-3_0100_peptide_translation
   7354 H2O + 3677 ATP + 3677 GTP + 70 L-Tyrosyl-tRNA(Tyr) + 105 L-Alanyl-tRNA(Ala) + 80 L-Arginyl-tRNA(Arg) + 95 L-Asparaginyl-tRNA(Asn) + 33 L-Cysteinyl-tRNA(Cys) + 68 L-Glutaminyl-tRNA(Gln) + 74 Glycyl-tRNA(Gly) + 41 L-Histidyl-tRNA(His) + 123 L-Isoleucyl-tRNA(Ile) + 222 L-Leucyl-tRNA(Leu) + 110 L-Lysine-tRNA (Lys) + 30 L-Methionyl-tRNA (Met) + 116 L-Phenylalanyl-tRNA(Phe) + 74 L-Prolyl-tRNA(Pro) + 170 L-Seryl-tRNA(Ser) + 102 L-Threonyl-tRNA(Thr) + 16 L-Tryptophanyl-tRNA(Trp) + 106 L-Valyl-tRNA(Val) + 95 L-Aspartyl-tRNA(Asp) + 108 L-Glutamyl-tRNA(Glu) → 7354 H+ + 7354 Phosphate + 3677 ADP + 3677 GDP + 70 tRNA(Tyr) + 105 tRNA(Ala) + 80 tRNA(Arg) + 95 tRNA(Asn) + 33 tRNA(Cys) + 68 tRNA(Gln) + 74 tRNA(Gly) + 41 tRNA(His) + 123 tRNA(Ile) + 222 tRNA(Leu) + 110 tRNA(Lys) + 30 tRNA(Met) + 116 tRNA(Phe) + 74 tRNA(Pro) + 170 tRNA(Ser) + 102 tRNA(Thr) + 16 tRNA(Trp) + 106 tRNA(Val) + 95 tRNA(Asp) + 108 tRNA (Glu) + PAS_chr1-3_0100_peptide  (cytoplasm)

15294. r_PAS_chr1-3_0104_peptide_translation
   3126 H2O + 1563 ATP + 1563 GTP + 25 L-Tyrosyl-tRNA(Tyr) + 73 L-Alanyl-tRNA(Ala) + 31 L-Arginyl-tRNA(Arg) + 43 L-Asparaginyl-tRNA(Asn) + 9 L-Cysteinyl-tRNA(Cys) + 23 L-Glutaminyl-tRNA(Gln) + 74 Glycyl-tRNA(Gly) + 16 L-Histidyl-tRNA(His) + 49 L-Isoleucyl-tRNA(Ile) + 64 L-Leucyl-tRNA(Leu) + 46 L-Lysine-tRNA (Lys) + 17 L-Methionyl-tRNA (Met) + 25 L-Phenylalanyl-tRNA(Phe) + 42 L-Prolyl-tRNA(Pro) + 43 L-Seryl-tRNA(Ser) + 51 L-Threonyl-tRNA(Thr) + 10 L-Tryptophanyl-tRNA(Trp) + 49 L-Valyl-tRNA(Val) + 49 L-Aspartyl-tRNA(Asp) + 42 L-Glutamyl-tRNA(Glu) → 3126 H+ + 3126 Phosphate + 1563 ADP + 1563 GDP + 25 tRNA(Tyr) + 73 tRNA(Ala) + 31 tRNA(Arg) + 43 tRNA(Asn) + 9 tRNA(Cys) + 23 tRNA(Gln) + 74 tRNA(Gly) + 16 tRNA(His) + 49 tRNA(Ile) + 64 tRNA(Leu) + 46 tRNA(Lys) + 17 tRNA(Met) + 25 tRNA(Phe) + 42 tRNA(Pro) + 43 tRNA(Ser) + 51 tRNA(Thr) + 10 tRNA(Trp) + 49 tRNA(Val) + 49 tRNA(Asp) + 42 tRNA (Glu) + PAS_chr1-3_0104_peptide  (cytoplasm)

15295. r_PAS_chr1-3_0117_peptide_translation
   322 H2O + 161 ATP + 161 GTP + 8 L-Tyrosyl-tRNA(Tyr) + 8 L-Alanyl-tRNA(Ala) + 6 L-Arginyl-tRNA(Arg) + 2 L-Asparaginyl-tRNA(Asn) + L-Glutaminyl-tRNA(Gln) + 4 Glycyl-tRNA(Gly) + 4 L-Histidyl-tRNA(His) + 3 L-Isoleucyl-tRNA(Ile) + 7 L-Leucyl-tRNA(Leu) + 3 L-Lysine-tRNA (Lys) + 4 L-Methionyl-tRNA (Met) + 3 L-Phenylalanyl-tRNA(Phe) + 9 L-Prolyl-tRNA(Pro) + 2 L-Seryl-tRNA(Ser) + 4 L-Threonyl-tRNA(Thr) + L-Tryptophanyl-tRNA(Trp) + 4 L-Valyl-tRNA(Val) + 6 L-Aspartyl-tRNA(Asp) + L-Glutamyl-tRNA(Glu) → 322 H+ + 322 Phosphate + 161 ADP + 161 GDP + 8 tRNA(Tyr) + 8 tRNA(Ala) + 6 tRNA(Arg) + 2 tRNA(Asn) + tRNA(Gln) + 4 tRNA(Gly) + 4 tRNA(His) + 3 tRNA(Ile) + 7 tRNA(Leu) + 3 tRNA(Lys) + 4 tRNA(Met) + 3 tRNA(Phe) + 9 tRNA(Pro) + 2 tRNA(Ser) + 4 tRNA(Thr) + tRNA(Trp) + 4 tRNA(Val) + 6 tRNA(Asp) + tRNA (Glu) + PAS_chr1-3_0117_peptide  (cytoplasm)

15296. r_PAS_chr1-3_0122_peptide_translation
   2018 H2O + 1009 ATP + 1009 GTP + 12 L-Tyrosyl-tRNA(Tyr) + 24 L-Alanyl-tRNA(Ala) + 24 L-Arginyl-tRNA(Arg) + 28 L-Asparaginyl-tRNA(Asn) + 3 L-Cysteinyl-tRNA(Cys) + 20 L-Glutaminyl-tRNA(Gln) + 32 Glycyl-tRNA(Gly) + 16 L-Histidyl-tRNA(His) + 32 L-Isoleucyl-tRNA(Ile) + 53 L-Leucyl-tRNA(Leu) + 35 L-Lysine-tRNA (Lys) + 9 L-Methionyl-tRNA (Met) + 22 L-Phenylalanyl-tRNA(Phe) + 17 L-Prolyl-tRNA(Pro) + 36 L-Seryl-tRNA(Ser) + 32 L-Threonyl-tRNA(Thr) + 3 L-Tryptophanyl-tRNA(Trp) + 43 L-Valyl-tRNA(Val) + 33 L-Aspartyl-tRNA(Asp) + 30 L-Glutamyl-tRNA(Glu) → 2018 H+ + 2018 Phosphate + 1009 ADP + 1009 GDP + 12 tRNA(Tyr) + 24 tRNA(Ala) + 24 tRNA(Arg) + 28 tRNA(Asn) + 3 tRNA(Cys) + 20 tRNA(Gln) + 32 tRNA(Gly) + 16 tRNA(His) + 32 tRNA(Ile) + 53 tRNA(Leu) + 35 tRNA(Lys) + 9 tRNA(Met) + 22 tRNA(Phe) + 17 tRNA(Pro) + 36 tRNA(Ser) + 32 tRNA(Thr) + 3 tRNA(Trp) + 43 tRNA(Val) + 33 tRNA(Asp) + 30 tRNA (Glu) + PAS_chr1-3_0122_peptide  (cytoplasm)

15297. r_PAS_chr1-3_0130_peptide_translation
   1150 H2O + 575 ATP + 575 GTP + 14 L-Tyrosyl-tRNA(Tyr) + 13 L-Alanyl-tRNA(Ala) + 13 L-Arginyl-tRNA(Arg) + 14 L-Asparaginyl-tRNA(Asn) + 5 L-Cysteinyl-tRNA(Cys) + 7 L-Glutaminyl-tRNA(Gln) + 11 Glycyl-tRNA(Gly) + 10 L-Histidyl-tRNA(His) + 19 L-Isoleucyl-tRNA(Ile) + 38 L-Leucyl-tRNA(Leu) + 23 L-Lysine-tRNA (Lys) + 8 L-Methionyl-tRNA (Met) + 11 L-Phenylalanyl-tRNA(Phe) + 11 L-Prolyl-tRNA(Pro) + 18 L-Seryl-tRNA(Ser) + 8 L-Threonyl-tRNA(Thr) + 2 L-Tryptophanyl-tRNA(Trp) + 17 L-Valyl-tRNA(Val) + 26 L-Aspartyl-tRNA(Asp) + 19 L-Glutamyl-tRNA(Glu) → 1150 H+ + 1150 Phosphate + 575 ADP + 575 GDP + 14 tRNA(Tyr) + 13 tRNA(Ala) + 13 tRNA(Arg) + 14 tRNA(Asn) + 5 tRNA(Cys) + 7 tRNA(Gln) + 11 tRNA(Gly) + 10 tRNA(His) + 19 tRNA(Ile) + 38 tRNA(Leu) + 23 tRNA(Lys) + 8 tRNA(Met) + 11 tRNA(Phe) + 11 tRNA(Pro) + 18 tRNA(Ser) + 8 tRNA(Thr) + 2 tRNA(Trp) + 17 tRNA(Val) + 26 tRNA(Asp) + 19 tRNA (Glu) + PAS_chr1-3_0130_peptide  (cytoplasm)

15298. r_PAS_chr1-3_0138_peptide_translation
   1610 H2O + 805 ATP + 805 GTP + 23 L-Tyrosyl-tRNA(Tyr) + 14 L-Alanyl-tRNA(Ala) + 20 L-Arginyl-tRNA(Arg) + 19 L-Asparaginyl-tRNA(Asn) + 7 L-Cysteinyl-tRNA(Cys) + 16 L-Glutaminyl-tRNA(Gln) + 22 Glycyl-tRNA(Gly) + 8 L-Histidyl-tRNA(His) + 21 L-Isoleucyl-tRNA(Ile) + 32 L-Leucyl-tRNA(Leu) + 25 L-Lysine-tRNA (Lys) + 15 L-Methionyl-tRNA (Met) + 28 L-Phenylalanyl-tRNA(Phe) + 13 L-Prolyl-tRNA(Pro) + 36 L-Seryl-tRNA(Ser) + 17 L-Threonyl-tRNA(Thr) + 6 L-Tryptophanyl-tRNA(Trp) + 20 L-Valyl-tRNA(Val) + 32 L-Aspartyl-tRNA(Asp) + 28 L-Glutamyl-tRNA(Glu) → 1610 H+ + 1610 Phosphate + 805 ADP + 805 GDP + 23 tRNA(Tyr) + 14 tRNA(Ala) + 20 tRNA(Arg) + 19 tRNA(Asn) + 7 tRNA(Cys) + 16 tRNA(Gln) + 22 tRNA(Gly) + 8 tRNA(His) + 21 tRNA(Ile) + 32 tRNA(Leu) + 25 tRNA(Lys) + 15 tRNA(Met) + 28 tRNA(Phe) + 13 tRNA(Pro) + 36 tRNA(Ser) + 17 tRNA(Thr) + 6 tRNA(Trp) + 20 tRNA(Val) + 32 tRNA(Asp) + 28 tRNA (Glu) + PAS_chr1-3_0138_peptide  (cytoplasm)

15299. r_PAS_chr1-3_0153_peptide_translation
   2038 H2O + 1019 ATP + 1019 GTP + 22 L-Tyrosyl-tRNA(Tyr) + 26 L-Alanyl-tRNA(Ala) + 20 L-Arginyl-tRNA(Arg) + 22 L-Asparaginyl-tRNA(Asn) + 10 L-Cysteinyl-tRNA(Cys) + 9 L-Glutaminyl-tRNA(Gln) + 47 Glycyl-tRNA(Gly) + 6 L-Histidyl-tRNA(His) + 49 L-Isoleucyl-tRNA(Ile) + 63 L-Leucyl-tRNA(Leu) + 15 L-Lysine-tRNA (Lys) + 14 L-Methionyl-tRNA (Met) + 37 L-Phenylalanyl-tRNA(Phe) + 18 L-Prolyl-tRNA(Pro) + 45 L-Seryl-tRNA(Ser) + 31 L-Threonyl-tRNA(Thr) + 10 L-Tryptophanyl-tRNA(Trp) + 32 L-Valyl-tRNA(Val) + 12 L-Aspartyl-tRNA(Asp) + 21 L-Glutamyl-tRNA(Glu) → 2038 H+ + 2038 Phosphate + 1019 ADP + 1019 GDP + 22 tRNA(Tyr) + 26 tRNA(Ala) + 20 tRNA(Arg) + 22 tRNA(Asn) + 10 tRNA(Cys) + 9 tRNA(Gln) + 47 tRNA(Gly) + 6 tRNA(His) + 49 tRNA(Ile) + 63 tRNA(Leu) + 15 tRNA(Lys) + 14 tRNA(Met) + 37 tRNA(Phe) + 18 tRNA(Pro) + 45 tRNA(Ser) + 31 tRNA(Thr) + 10 tRNA(Trp) + 32 tRNA(Val) + 12 tRNA(Asp) + 21 tRNA (Glu) + PAS_chr1-3_0153_peptide  (cytoplasm)

15300. r_PAS_chr1-3_0156_peptide_translation
   1158 H2O + 579 ATP + 579 GTP + 10 L-Tyrosyl-tRNA(Tyr) + 19 L-Alanyl-tRNA(Ala) + 6 L-Arginyl-tRNA(Arg) + 8 L-Asparaginyl-tRNA(Asn) + 2 L-Cysteinyl-tRNA(Cys) + 9 L-Glutaminyl-tRNA(Gln) + 15 Glycyl-tRNA(Gly) + 2 L-Histidyl-tRNA(His) + 14 L-Isoleucyl-tRNA(Ile) + 34 L-Leucyl-tRNA(Leu) + 26 L-Lysine-tRNA (Lys) + 6 L-Methionyl-tRNA (Met) + 15 L-Phenylalanyl-tRNA(Phe) + 13 L-Prolyl-tRNA(Pro) + 23 L-Seryl-tRNA(Ser) + 28 L-Threonyl-tRNA(Thr) + 2 L-Tryptophanyl-tRNA(Trp) + 23 L-Valyl-tRNA(Val) + 17 L-Aspartyl-tRNA(Asp) + 17 L-Glutamyl-tRNA(Glu) → 1158 H+ + 1158 Phosphate + 579 ADP + 579 GDP + 10 tRNA(Tyr) + 19 tRNA(Ala) + 6 tRNA(Arg) + 8 tRNA(Asn) + 2 tRNA(Cys) + 9 tRNA(Gln) + 15 tRNA(Gly) + 2 tRNA(His) + 14 tRNA(Ile) + 34 tRNA(Leu) + 26 tRNA(Lys) + 6 tRNA(Met) + 15 tRNA(Phe) + 13 tRNA(Pro) + 23 tRNA(Ser) + 28 tRNA(Thr) + 2 tRNA(Trp) + 23 tRNA(Val) + 17 tRNA(Asp) + 17 tRNA (Glu) + PAS_chr1-3_0156_peptide  (cytoplasm)

15301. r_PAS_chr1-3_0185_peptide_translation
   1826 H2O + 913 ATP + 913 GTP + 17 L-Tyrosyl-tRNA(Tyr) + 27 L-Alanyl-tRNA(Ala) + 27 L-Arginyl-tRNA(Arg) + 18 L-Asparaginyl-tRNA(Asn) + 3 L-Cysteinyl-tRNA(Cys) + 25 L-Glutaminyl-tRNA(Gln) + 26 Glycyl-tRNA(Gly) + 20 L-Histidyl-tRNA(His) + 34 L-Isoleucyl-tRNA(Ile) + 41 L-Leucyl-tRNA(Leu) + 43 L-Lysine-tRNA (Lys) + 11 L-Methionyl-tRNA (Met) + 12 L-Phenylalanyl-tRNA(Phe) + 14 L-Prolyl-tRNA(Pro) + 25 L-Seryl-tRNA(Ser) + 23 L-Threonyl-tRNA(Thr) + 8 L-Tryptophanyl-tRNA(Trp) + 17 L-Valyl-tRNA(Val) + 23 L-Aspartyl-tRNA(Asp) + 42 L-Glutamyl-tRNA(Glu) → 1826 H+ + 1826 Phosphate + 913 ADP + 913 GDP + 17 tRNA(Tyr) + 27 tRNA(Ala) + 27 tRNA(Arg) + 18 tRNA(Asn) + 3 tRNA(Cys) + 25 tRNA(Gln) + 26 tRNA(Gly) + 20 tRNA(His) + 34 tRNA(Ile) + 41 tRNA(Leu) + 43 tRNA(Lys) + 11 tRNA(Met) + 12 tRNA(Phe) + 14 tRNA(Pro) + 25 tRNA(Ser) + 23 tRNA(Thr) + 8 tRNA(Trp) + 17 tRNA(Val) + 23 tRNA(Asp) + 42 tRNA (Glu) + PAS_chr1-3_0185_peptide  (cytoplasm)

15302. r_PAS_chr1-3_0187_peptide_translation
   1658 H2O + 829 ATP + 829 GTP + 8 L-Tyrosyl-tRNA(Tyr) + 34 L-Alanyl-tRNA(Ala) + 20 L-Arginyl-tRNA(Arg) + 15 L-Asparaginyl-tRNA(Asn) + 4 L-Cysteinyl-tRNA(Cys) + 6 L-Glutaminyl-tRNA(Gln) + 28 Glycyl-tRNA(Gly) + 10 L-Histidyl-tRNA(His) + 24 L-Isoleucyl-tRNA(Ile) + 50 L-Leucyl-tRNA(Leu) + 20 L-Lysine-tRNA (Lys) + 8 L-Methionyl-tRNA (Met) + 21 L-Phenylalanyl-tRNA(Phe) + 20 L-Prolyl-tRNA(Pro) + 38 L-Seryl-tRNA(Ser) + 31 L-Threonyl-tRNA(Thr) + 6 L-Tryptophanyl-tRNA(Trp) + 23 L-Valyl-tRNA(Val) + 17 L-Aspartyl-tRNA(Asp) + 31 L-Glutamyl-tRNA(Glu) → 1658 H+ + 1658 Phosphate + 829 ADP + 829 GDP + 8 tRNA(Tyr) + 34 tRNA(Ala) + 20 tRNA(Arg) + 15 tRNA(Asn) + 4 tRNA(Cys) + 6 tRNA(Gln) + 28 tRNA(Gly) + 10 tRNA(His) + 24 tRNA(Ile) + 50 tRNA(Leu) + 20 tRNA(Lys) + 8 tRNA(Met) + 21 tRNA(Phe) + 20 tRNA(Pro) + 38 tRNA(Ser) + 31 tRNA(Thr) + 6 tRNA(Trp) + 23 tRNA(Val) + 17 tRNA(Asp) + 31 tRNA (Glu) + PAS_chr1-3_0187_peptide  (cytoplasm)

15303. r_PAS_chr1-3_0190_peptide_translation
   574 H2O + 287 ATP + 287 GTP + 5 L-Tyrosyl-tRNA(Tyr) + 5 L-Alanyl-tRNA(Ala) + 7 L-Arginyl-tRNA(Arg) + 7 L-Asparaginyl-tRNA(Asn) + 3 L-Cysteinyl-tRNA(Cys) + 7 L-Glutaminyl-tRNA(Gln) + 5 Glycyl-tRNA(Gly) + 5 L-Histidyl-tRNA(His) + 8 L-Isoleucyl-tRNA(Ile) + 15 L-Leucyl-tRNA(Leu) + 12 L-Lysine-tRNA (Lys) + 3 L-Methionyl-tRNA (Met) + 9 L-Phenylalanyl-tRNA(Phe) + 6 L-Prolyl-tRNA(Pro) + 12 L-Seryl-tRNA(Ser) + 9 L-Threonyl-tRNA(Thr) + 2 L-Tryptophanyl-tRNA(Trp) + 8 L-Valyl-tRNA(Val) + 9 L-Aspartyl-tRNA(Asp) + 6 L-Glutamyl-tRNA(Glu) → 574 H+ + 574 Phosphate + 287 ADP + 287 GDP + 5 tRNA(Tyr) + 5 tRNA(Ala) + 7 tRNA(Arg) + 7 tRNA(Asn) + 3 tRNA(Cys) + 7 tRNA(Gln) + 5 tRNA(Gly) + 5 tRNA(His) + 8 tRNA(Ile) + 15 tRNA(Leu) + 12 tRNA(Lys) + 3 tRNA(Met) + 9 tRNA(Phe) + 6 tRNA(Pro) + 12 tRNA(Ser) + 9 tRNA(Thr) + 2 tRNA(Trp) + 8 tRNA(Val) + 9 tRNA(Asp) + 6 tRNA (Glu) + PAS_chr1-3_0190_peptide  (cytoplasm)

15304. r_PAS_chr1-3_0191_peptide_translation
   2058 H2O + 1029 ATP + 1029 GTP + 11 L-Tyrosyl-tRNA(Tyr) + 35 L-Alanyl-tRNA(Ala) + 17 L-Arginyl-tRNA(Arg) + 22 L-Asparaginyl-tRNA(Asn) + 4 L-Cysteinyl-tRNA(Cys) + 17 L-Glutaminyl-tRNA(Gln) + 38 Glycyl-tRNA(Gly) + 13 L-Histidyl-tRNA(His) + 39 L-Isoleucyl-tRNA(Ile) + 37 L-Leucyl-tRNA(Leu) + 36 L-Lysine-tRNA (Lys) + 11 L-Methionyl-tRNA (Met) + 27 L-Phenylalanyl-tRNA(Phe) + 24 L-Prolyl-tRNA(Pro) + 21 L-Seryl-tRNA(Ser) + 34 L-Threonyl-tRNA(Thr) + 6 L-Tryptophanyl-tRNA(Trp) + 52 L-Valyl-tRNA(Val) + 29 L-Aspartyl-tRNA(Asp) + 41 L-Glutamyl-tRNA(Glu) → 2058 H+ + 2058 Phosphate + 1029 ADP + 1029 GDP + 11 tRNA(Tyr) + 35 tRNA(Ala) + 17 tRNA(Arg) + 22 tRNA(Asn) + 4 tRNA(Cys) + 17 tRNA(Gln) + 38 tRNA(Gly) + 13 tRNA(His) + 39 tRNA(Ile) + 37 tRNA(Leu) + 36 tRNA(Lys) + 11 tRNA(Met) + 27 tRNA(Phe) + 24 tRNA(Pro) + 21 tRNA(Ser) + 34 tRNA(Thr) + 6 tRNA(Trp) + 52 tRNA(Val) + 29 tRNA(Asp) + 41 tRNA (Glu) + PAS_chr1-3_0191_peptide  (cytoplasm)

15305. r_PAS_chr1-3_0194_peptide_translation
   1706 H2O + 853 ATP + 853 GTP + 18 L-Tyrosyl-tRNA(Tyr) + 42 L-Alanyl-tRNA(Ala) + 21 L-Arginyl-tRNA(Arg) + 19 L-Asparaginyl-tRNA(Asn) + 7 L-Cysteinyl-tRNA(Cys) + 11 L-Glutaminyl-tRNA(Gln) + 27 Glycyl-tRNA(Gly) + 6 L-Histidyl-tRNA(His) + 21 L-Isoleucyl-tRNA(Ile) + 42 L-Leucyl-tRNA(Leu) + 23 L-Lysine-tRNA (Lys) + 14 L-Methionyl-tRNA (Met) + 26 L-Phenylalanyl-tRNA(Phe) + 23 L-Prolyl-tRNA(Pro) + 41 L-Seryl-tRNA(Ser) + 25 L-Threonyl-tRNA(Thr) + 11 L-Tryptophanyl-tRNA(Trp) + 29 L-Valyl-tRNA(Val) + 11 L-Aspartyl-tRNA(Asp) + 9 L-Glutamyl-tRNA(Glu) → 1706 H+ + 1706 Phosphate + 853 ADP + 853 GDP + 18 tRNA(Tyr) + 42 tRNA(Ala) + 21 tRNA(Arg) + 19 tRNA(Asn) + 7 tRNA(Cys) + 11 tRNA(Gln) + 27 tRNA(Gly) + 6 tRNA(His) + 21 tRNA(Ile) + 42 tRNA(Leu) + 23 tRNA(Lys) + 14 tRNA(Met) + 26 tRNA(Phe) + 23 tRNA(Pro) + 41 tRNA(Ser) + 25 tRNA(Thr) + 11 tRNA(Trp) + 29 tRNA(Val) + 11 tRNA(Asp) + 9 tRNA (Glu) + PAS_chr1-3_0194_peptide  (cytoplasm)

15306. r_PAS_chr1-3_0195_peptide_translation
   1346 H2O + 673 ATP + 673 GTP + 5 L-Tyrosyl-tRNA(Tyr) + 19 L-Alanyl-tRNA(Ala) + 12 L-Arginyl-tRNA(Arg) + 29 L-Asparaginyl-tRNA(Asn) + L-Cysteinyl-tRNA(Cys) + 11 L-Glutaminyl-tRNA(Gln) + 10 Glycyl-tRNA(Gly) + 6 L-Histidyl-tRNA(His) + 30 L-Isoleucyl-tRNA(Ile) + 36 L-Leucyl-tRNA(Leu) + 23 L-Lysine-tRNA (Lys) + 7 L-Methionyl-tRNA (Met) + 13 L-Phenylalanyl-tRNA(Phe) + 16 L-Prolyl-tRNA(Pro) + 25 L-Seryl-tRNA(Ser) + 18 L-Threonyl-tRNA(Thr) + 2 L-Tryptophanyl-tRNA(Trp) + 24 L-Valyl-tRNA(Val) + 23 L-Aspartyl-tRNA(Asp) + 26 L-Glutamyl-tRNA(Glu) → 1346 H+ + 1346 Phosphate + 673 ADP + 673 GDP + 5 tRNA(Tyr) + 19 tRNA(Ala) + 12 tRNA(Arg) + 29 tRNA(Asn) + tRNA(Cys) + 11 tRNA(Gln) + 10 tRNA(Gly) + 6 tRNA(His) + 30 tRNA(Ile) + 36 tRNA(Leu) + 23 tRNA(Lys) + 7 tRNA(Met) + 13 tRNA(Phe) + 16 tRNA(Pro) + 25 tRNA(Ser) + 18 tRNA(Thr) + 2 tRNA(Trp) + 24 tRNA(Val) + 23 tRNA(Asp) + 26 tRNA (Glu) + PAS_chr1-3_0195_peptide  (cytoplasm)

15307. r_PAS_chr1-3_0206_peptide_translation
   2286 H2O + 1143 ATP + 1143 GTP + 26 L-Tyrosyl-tRNA(Tyr) + 43 L-Alanyl-tRNA(Ala) + 17 L-Arginyl-tRNA(Arg) + 13 L-Asparaginyl-tRNA(Asn) + 14 L-Cysteinyl-tRNA(Cys) + 13 L-Glutaminyl-tRNA(Gln) + 47 Glycyl-tRNA(Gly) + 7 L-Histidyl-tRNA(His) + 51 L-Isoleucyl-tRNA(Ile) + 64 L-Leucyl-tRNA(Leu) + 16 L-Lysine-tRNA (Lys) + 19 L-Methionyl-tRNA (Met) + 30 L-Phenylalanyl-tRNA(Phe) + 23 L-Prolyl-tRNA(Pro) + 68 L-Seryl-tRNA(Ser) + 41 L-Threonyl-tRNA(Thr) + 8 L-Tryptophanyl-tRNA(Trp) + 33 L-Valyl-tRNA(Val) + 17 L-Aspartyl-tRNA(Asp) + 21 L-Glutamyl-tRNA(Glu) → 2286 H+ + 2286 Phosphate + 1143 ADP + 1143 GDP + 26 tRNA(Tyr) + 43 tRNA(Ala) + 17 tRNA(Arg) + 13 tRNA(Asn) + 14 tRNA(Cys) + 13 tRNA(Gln) + 47 tRNA(Gly) + 7 tRNA(His) + 51 tRNA(Ile) + 64 tRNA(Leu) + 16 tRNA(Lys) + 19 tRNA(Met) + 30 tRNA(Phe) + 23 tRNA(Pro) + 68 tRNA(Ser) + 41 tRNA(Thr) + 8 tRNA(Trp) + 33 tRNA(Val) + 17 tRNA(Asp) + 21 tRNA (Glu) + PAS_chr1-3_0206_peptide  (cytoplasm)

15308. r_PAS_chr1-3_0210_peptide_translation
   566 H2O + 283 ATP + 283 GTP + 9 L-Tyrosyl-tRNA(Tyr) + 5 L-Alanyl-tRNA(Ala) + 9 L-Arginyl-tRNA(Arg) + 7 L-Asparaginyl-tRNA(Asn) + L-Cysteinyl-tRNA(Cys) + 5 L-Glutaminyl-tRNA(Gln) + 9 Glycyl-tRNA(Gly) + 3 L-Histidyl-tRNA(His) + 3 L-Isoleucyl-tRNA(Ile) + 7 L-Leucyl-tRNA(Leu) + 12 L-Lysine-tRNA (Lys) + 4 L-Methionyl-tRNA (Met) + 6 L-Phenylalanyl-tRNA(Phe) + 11 L-Prolyl-tRNA(Pro) + 8 L-Seryl-tRNA(Ser) + 10 L-Threonyl-tRNA(Thr) + 5 L-Tryptophanyl-tRNA(Trp) + 11 L-Valyl-tRNA(Val) + 8 L-Aspartyl-tRNA(Asp) + 8 L-Glutamyl-tRNA(Glu) → 566 H+ + 566 Phosphate + 283 ADP + 283 GDP + 9 tRNA(Tyr) + 5 tRNA(Ala) + 9 tRNA(Arg) + 7 tRNA(Asn) + tRNA(Cys) + 5 tRNA(Gln) + 9 tRNA(Gly) + 3 tRNA(His) + 3 tRNA(Ile) + 7 tRNA(Leu) + 12 tRNA(Lys) + 4 tRNA(Met) + 6 tRNA(Phe) + 11 tRNA(Pro) + 8 tRNA(Ser) + 10 tRNA(Thr) + 5 tRNA(Trp) + 11 tRNA(Val) + 8 tRNA(Asp) + 8 tRNA (Glu) + PAS_chr1-3_0210_peptide  (cytoplasm)

15309. r_PAS_chr1-3_0211_peptide_translation
   1506 H2O + 753 ATP + 753 GTP + 8 L-Tyrosyl-tRNA(Tyr) + 28 L-Alanyl-tRNA(Ala) + 16 L-Arginyl-tRNA(Arg) + 16 L-Asparaginyl-tRNA(Asn) + 5 L-Cysteinyl-tRNA(Cys) + 9 L-Glutaminyl-tRNA(Gln) + 31 Glycyl-tRNA(Gly) + 6 L-Histidyl-tRNA(His) + 27 L-Isoleucyl-tRNA(Ile) + 31 L-Leucyl-tRNA(Leu) + 26 L-Lysine-tRNA (Lys) + 18 L-Methionyl-tRNA (Met) + 14 L-Phenylalanyl-tRNA(Phe) + 13 L-Prolyl-tRNA(Pro) + 28 L-Seryl-tRNA(Ser) + 13 L-Threonyl-tRNA(Thr) + 6 L-Tryptophanyl-tRNA(Trp) + 25 L-Valyl-tRNA(Val) + 30 L-Aspartyl-tRNA(Asp) + 26 L-Glutamyl-tRNA(Glu) → 1506 H+ + 1506 Phosphate + 753 ADP + 753 GDP + 8 tRNA(Tyr) + 28 tRNA(Ala) + 16 tRNA(Arg) + 16 tRNA(Asn) + 5 tRNA(Cys) + 9 tRNA(Gln) + 31 tRNA(Gly) + 6 tRNA(His) + 27 tRNA(Ile) + 31 tRNA(Leu) + 26 tRNA(Lys) + 18 tRNA(Met) + 14 tRNA(Phe) + 13 tRNA(Pro) + 28 tRNA(Ser) + 13 tRNA(Thr) + 6 tRNA(Trp) + 25 tRNA(Val) + 30 tRNA(Asp) + 26 tRNA (Glu) + PAS_chr1-3_0211_peptide  (cytoplasm)

15310. r_PAS_chr1-3_0212_peptide_translation
   1962 H2O + 981 ATP + 981 GTP + 19 L-Tyrosyl-tRNA(Tyr) + 28 L-Alanyl-tRNA(Ala) + 21 L-Arginyl-tRNA(Arg) + 18 L-Asparaginyl-tRNA(Asn) + 6 L-Cysteinyl-tRNA(Cys) + 21 L-Glutaminyl-tRNA(Gln) + 22 Glycyl-tRNA(Gly) + 17 L-Histidyl-tRNA(His) + 31 L-Isoleucyl-tRNA(Ile) + 47 L-Leucyl-tRNA(Leu) + 28 L-Lysine-tRNA (Lys) + 14 L-Methionyl-tRNA (Met) + 23 L-Phenylalanyl-tRNA(Phe) + 27 L-Prolyl-tRNA(Pro) + 29 L-Seryl-tRNA(Ser) + 36 L-Threonyl-tRNA(Thr) + 9 L-Tryptophanyl-tRNA(Trp) + 41 L-Valyl-tRNA(Val) + 28 L-Aspartyl-tRNA(Asp) + 25 L-Glutamyl-tRNA(Glu) → 1962 H+ + 1962 Phosphate + 981 ADP + 981 GDP + 19 tRNA(Tyr) + 28 tRNA(Ala) + 21 tRNA(Arg) + 18 tRNA(Asn) + 6 tRNA(Cys) + 21 tRNA(Gln) + 22 tRNA(Gly) + 17 tRNA(His) + 31 tRNA(Ile) + 47 tRNA(Leu) + 28 tRNA(Lys) + 14 tRNA(Met) + 23 tRNA(Phe) + 27 tRNA(Pro) + 29 tRNA(Ser) + 36 tRNA(Thr) + 9 tRNA(Trp) + 41 tRNA(Val) + 28 tRNA(Asp) + 25 tRNA (Glu) + PAS_chr1-3_0212_peptide  (cytoplasm)

15311. r_PAS_chr1-3_0218_peptide_translation
   1466 H2O + 733 ATP + 733 GTP + 17 L-Tyrosyl-tRNA(Tyr) + 19 L-Alanyl-tRNA(Ala) + 17 L-Arginyl-tRNA(Arg) + 17 L-Asparaginyl-tRNA(Asn) + 4 L-Cysteinyl-tRNA(Cys) + 9 L-Glutaminyl-tRNA(Gln) + 15 Glycyl-tRNA(Gly) + 9 L-Histidyl-tRNA(His) + 39 L-Isoleucyl-tRNA(Ile) + 34 L-Leucyl-tRNA(Leu) + 26 L-Lysine-tRNA (Lys) + 10 L-Methionyl-tRNA (Met) + 19 L-Phenylalanyl-tRNA(Phe) + 18 L-Prolyl-tRNA(Pro) + 29 L-Seryl-tRNA(Ser) + 15 L-Threonyl-tRNA(Thr) + 8 L-Tryptophanyl-tRNA(Trp) + 18 L-Valyl-tRNA(Val) + 28 L-Aspartyl-tRNA(Asp) + 15 L-Glutamyl-tRNA(Glu) → 1466 H+ + 1466 Phosphate + 733 ADP + 733 GDP + 17 tRNA(Tyr) + 19 tRNA(Ala) + 17 tRNA(Arg) + 17 tRNA(Asn) + 4 tRNA(Cys) + 9 tRNA(Gln) + 15 tRNA(Gly) + 9 tRNA(His) + 39 tRNA(Ile) + 34 tRNA(Leu) + 26 tRNA(Lys) + 10 tRNA(Met) + 19 tRNA(Phe) + 18 tRNA(Pro) + 29 tRNA(Ser) + 15 tRNA(Thr) + 8 tRNA(Trp) + 18 tRNA(Val) + 28 tRNA(Asp) + 15 tRNA (Glu) + PAS_chr1-3_0218_peptide  (cytoplasm)

15312. r_PAS_chr1-3_0220_peptide_translation
   1562 H2O + 781 ATP + 781 GTP + 22 L-Tyrosyl-tRNA(Tyr) + 22 L-Alanyl-tRNA(Ala) + 14 L-Arginyl-tRNA(Arg) + 25 L-Asparaginyl-tRNA(Asn) + 8 L-Cysteinyl-tRNA(Cys) + 11 L-Glutaminyl-tRNA(Gln) + 19 Glycyl-tRNA(Gly) + 9 L-Histidyl-tRNA(His) + 26 L-Isoleucyl-tRNA(Ile) + 40 L-Leucyl-tRNA(Leu) + 32 L-Lysine-tRNA (Lys) + 10 L-Methionyl-tRNA (Met) + 11 L-Phenylalanyl-tRNA(Phe) + 20 L-Prolyl-tRNA(Pro) + 29 L-Seryl-tRNA(Ser) + 21 L-Threonyl-tRNA(Thr) + L-Tryptophanyl-tRNA(Trp) + 26 L-Valyl-tRNA(Val) + 21 L-Aspartyl-tRNA(Asp) + 23 L-Glutamyl-tRNA(Glu) → 1562 H+ + 1562 Phosphate + 781 ADP + 781 GDP + 22 tRNA(Tyr) + 22 tRNA(Ala) + 14 tRNA(Arg) + 25 tRNA(Asn) + 8 tRNA(Cys) + 11 tRNA(Gln) + 19 tRNA(Gly) + 9 tRNA(His) + 26 tRNA(Ile) + 40 tRNA(Leu) + 32 tRNA(Lys) + 10 tRNA(Met) + 11 tRNA(Phe) + 20 tRNA(Pro) + 29 tRNA(Ser) + 21 tRNA(Thr) + tRNA(Trp) + 26 tRNA(Val) + 21 tRNA(Asp) + 23 tRNA (Glu) + PAS_chr1-3_0220_peptide  (cytoplasm)

15313. r_PAS_chr1-3_0225_peptide_translation
   6930 H2O + 3465 ATP + 3465 GTP + 87 L-Tyrosyl-tRNA(Tyr) + 81 L-Alanyl-tRNA(Ala) + 85 L-Arginyl-tRNA(Arg) + 80 L-Asparaginyl-tRNA(Asn) + 29 L-Cysteinyl-tRNA(Cys) + 65 L-Glutaminyl-tRNA(Gln) + 85 Glycyl-tRNA(Gly) + 39 L-Histidyl-tRNA(His) + 150 L-Isoleucyl-tRNA(Ile) + 203 L-Leucyl-tRNA(Leu) + 77 L-Lysine-tRNA (Lys) + 32 L-Methionyl-tRNA (Met) + 126 L-Phenylalanyl-tRNA(Phe) + 70 L-Prolyl-tRNA(Pro) + 134 L-Seryl-tRNA(Ser) + 94 L-Threonyl-tRNA(Thr) + 36 L-Tryptophanyl-tRNA(Trp) + 104 L-Valyl-tRNA(Val) + 68 L-Aspartyl-tRNA(Asp) + 87 L-Glutamyl-tRNA(Glu) → 6930 H+ + 6930 Phosphate + 3465 ADP + 3465 GDP + 87 tRNA(Tyr) + 81 tRNA(Ala) + 85 tRNA(Arg) + 80 tRNA(Asn) + 29 tRNA(Cys) + 65 tRNA(Gln) + 85 tRNA(Gly) + 39 tRNA(His) + 150 tRNA(Ile) + 203 tRNA(Leu) + 77 tRNA(Lys) + 32 tRNA(Met) + 126 tRNA(Phe) + 70 tRNA(Pro) + 134 tRNA(Ser) + 94 tRNA(Thr) + 36 tRNA(Trp) + 104 tRNA(Val) + 68 tRNA(Asp) + 87 tRNA (Glu) + PAS_chr1-3_0225_peptide  (cytoplasm)

15314. r_PAS_chr1-3_0226_peptide_translation
   2158 H2O + 1079 ATP + 1079 GTP + 27 L-Tyrosyl-tRNA(Tyr) + 47 L-Alanyl-tRNA(Ala) + 7 L-Arginyl-tRNA(Arg) + 26 L-Asparaginyl-tRNA(Asn) + 16 L-Cysteinyl-tRNA(Cys) + 13 L-Glutaminyl-tRNA(Gln) + 43 Glycyl-tRNA(Gly) + L-Histidyl-tRNA(His) + 25 L-Isoleucyl-tRNA(Ile) + 34 L-Leucyl-tRNA(Leu) + 21 L-Lysine-tRNA (Lys) + 14 L-Methionyl-tRNA (Met) + 23 L-Phenylalanyl-tRNA(Phe) + 14 L-Prolyl-tRNA(Pro) + 77 L-Seryl-tRNA(Ser) + 38 L-Threonyl-tRNA(Thr) + 5 L-Tryptophanyl-tRNA(Trp) + 35 L-Valyl-tRNA(Val) + 45 L-Aspartyl-tRNA(Asp) + 28 L-Glutamyl-tRNA(Glu) → 2158 H+ + 2158 Phosphate + 1079 ADP + 1079 GDP + 27 tRNA(Tyr) + 47 tRNA(Ala) + 7 tRNA(Arg) + 26 tRNA(Asn) + 16 tRNA(Cys) + 13 tRNA(Gln) + 43 tRNA(Gly) + tRNA(His) + 25 tRNA(Ile) + 34 tRNA(Leu) + 21 tRNA(Lys) + 14 tRNA(Met) + 23 tRNA(Phe) + 14 tRNA(Pro) + 77 tRNA(Ser) + 38 tRNA(Thr) + 5 tRNA(Trp) + 35 tRNA(Val) + 45 tRNA(Asp) + 28 tRNA (Glu) + PAS_chr1-3_0226_peptide  (cytoplasm)

15315. r_PAS_chr1-3_0235_peptide_translation
   1526 H2O + 763 ATP + 763 GTP + 22 L-Tyrosyl-tRNA(Tyr) + 13 L-Alanyl-tRNA(Ala) + 21 L-Arginyl-tRNA(Arg) + 24 L-Asparaginyl-tRNA(Asn) + 5 L-Cysteinyl-tRNA(Cys) + 11 L-Glutaminyl-tRNA(Gln) + 15 Glycyl-tRNA(Gly) + 9 L-Histidyl-tRNA(His) + 25 L-Isoleucyl-tRNA(Ile) + 41 L-Leucyl-tRNA(Leu) + 19 L-Lysine-tRNA (Lys) + 6 L-Methionyl-tRNA (Met) + 20 L-Phenylalanyl-tRNA(Phe) + 15 L-Prolyl-tRNA(Pro) + 33 L-Seryl-tRNA(Ser) + 28 L-Threonyl-tRNA(Thr) + L-Tryptophanyl-tRNA(Trp) + 28 L-Valyl-tRNA(Val) + 22 L-Aspartyl-tRNA(Asp) + 23 L-Glutamyl-tRNA(Glu) → 1526 H+ + 1526 Phosphate + 763 ADP + 763 GDP + 22 tRNA(Tyr) + 13 tRNA(Ala) + 21 tRNA(Arg) + 24 tRNA(Asn) + 5 tRNA(Cys) + 11 tRNA(Gln) + 15 tRNA(Gly) + 9 tRNA(His) + 25 tRNA(Ile) + 41 tRNA(Leu) + 19 tRNA(Lys) + 6 tRNA(Met) + 20 tRNA(Phe) + 15 tRNA(Pro) + 33 tRNA(Ser) + 28 tRNA(Thr) + tRNA(Trp) + 28 tRNA(Val) + 22 tRNA(Asp) + 23 tRNA (Glu) + PAS_chr1-3_0235_peptide  (cytoplasm)

15316. r_PAS_chr1-3_0238_peptide_translation
   1970 H2O + 985 ATP + 985 GTP + 30 L-Tyrosyl-tRNA(Tyr) + 14 L-Alanyl-tRNA(Ala) + 19 L-Arginyl-tRNA(Arg) + 36 L-Asparaginyl-tRNA(Asn) + 5 L-Cysteinyl-tRNA(Cys) + 19 L-Glutaminyl-tRNA(Gln) + 19 Glycyl-tRNA(Gly) + 12 L-Histidyl-tRNA(His) + 24 L-Isoleucyl-tRNA(Ile) + 62 L-Leucyl-tRNA(Leu) + 40 L-Lysine-tRNA (Lys) + 9 L-Methionyl-tRNA (Met) + 22 L-Phenylalanyl-tRNA(Phe) + 23 L-Prolyl-tRNA(Pro) + 41 L-Seryl-tRNA(Ser) + 37 L-Threonyl-tRNA(Thr) + 7 L-Tryptophanyl-tRNA(Trp) + 25 L-Valyl-tRNA(Val) + 30 L-Aspartyl-tRNA(Asp) + 18 L-Glutamyl-tRNA(Glu) → 1970 H+ + 1970 Phosphate + 985 ADP + 985 GDP + 30 tRNA(Tyr) + 14 tRNA(Ala) + 19 tRNA(Arg) + 36 tRNA(Asn) + 5 tRNA(Cys) + 19 tRNA(Gln) + 19 tRNA(Gly) + 12 tRNA(His) + 24 tRNA(Ile) + 62 tRNA(Leu) + 40 tRNA(Lys) + 9 tRNA(Met) + 22 tRNA(Phe) + 23 tRNA(Pro) + 41 tRNA(Ser) + 37 tRNA(Thr) + 7 tRNA(Trp) + 25 tRNA(Val) + 30 tRNA(Asp) + 18 tRNA (Glu) + PAS_chr1-3_0238_peptide  (cytoplasm)

15317. r_PAS_chr1-3_0239_peptide_translation
   2194 H2O + 1097 ATP + 1097 GTP + 27 L-Tyrosyl-tRNA(Tyr) + 22 L-Alanyl-tRNA(Ala) + 30 L-Arginyl-tRNA(Arg) + 22 L-Asparaginyl-tRNA(Asn) + 11 L-Cysteinyl-tRNA(Cys) + 14 L-Glutaminyl-tRNA(Gln) + 39 Glycyl-tRNA(Gly) + 20 L-Histidyl-tRNA(His) + 39 L-Isoleucyl-tRNA(Ile) + 44 L-Leucyl-tRNA(Leu) + 44 L-Lysine-tRNA (Lys) + 15 L-Methionyl-tRNA (Met) + 17 L-Phenylalanyl-tRNA(Phe) + 24 L-Prolyl-tRNA(Pro) + 32 L-Seryl-tRNA(Ser) + 32 L-Threonyl-tRNA(Thr) + 6 L-Tryptophanyl-tRNA(Trp) + 35 L-Valyl-tRNA(Val) + 29 L-Aspartyl-tRNA(Asp) + 46 L-Glutamyl-tRNA(Glu) → 2194 H+ + 2194 Phosphate + 1097 ADP + 1097 GDP + 27 tRNA(Tyr) + 22 tRNA(Ala) + 30 tRNA(Arg) + 22 tRNA(Asn) + 11 tRNA(Cys) + 14 tRNA(Gln) + 39 tRNA(Gly) + 20 tRNA(His) + 39 tRNA(Ile) + 44 tRNA(Leu) + 44 tRNA(Lys) + 15 tRNA(Met) + 17 tRNA(Phe) + 24 tRNA(Pro) + 32 tRNA(Ser) + 32 tRNA(Thr) + 6 tRNA(Trp) + 35 tRNA(Val) + 29 tRNA(Asp) + 46 tRNA (Glu) + PAS_chr1-3_0239_peptide  (cytoplasm)

15318. r_PAS_chr1-3_0240_peptide_translation
   1062 H2O + 531 ATP + 531 GTP + 19 L-Tyrosyl-tRNA(Tyr) + 7 L-Alanyl-tRNA(Ala) + 11 L-Arginyl-tRNA(Arg) + 17 L-Asparaginyl-tRNA(Asn) + 5 L-Cysteinyl-tRNA(Cys) + 14 L-Glutaminyl-tRNA(Gln) + 9 Glycyl-tRNA(Gly) + 7 L-Histidyl-tRNA(His) + 19 L-Isoleucyl-tRNA(Ile) + 34 L-Leucyl-tRNA(Leu) + 19 L-Lysine-tRNA (Lys) + 7 L-Methionyl-tRNA (Met) + 8 L-Phenylalanyl-tRNA(Phe) + 10 L-Prolyl-tRNA(Pro) + 20 L-Seryl-tRNA(Ser) + 11 L-Threonyl-tRNA(Thr) + 3 L-Tryptophanyl-tRNA(Trp) + 9 L-Valyl-tRNA(Val) + 21 L-Aspartyl-tRNA(Asp) + 15 L-Glutamyl-tRNA(Glu) → 1062 H+ + 1062 Phosphate + 531 ADP + 531 GDP + 19 tRNA(Tyr) + 7 tRNA(Ala) + 11 tRNA(Arg) + 17 tRNA(Asn) + 5 tRNA(Cys) + 14 tRNA(Gln) + 9 tRNA(Gly) + 7 tRNA(His) + 19 tRNA(Ile) + 34 tRNA(Leu) + 19 tRNA(Lys) + 7 tRNA(Met) + 8 tRNA(Phe) + 10 tRNA(Pro) + 20 tRNA(Ser) + 11 tRNA(Thr) + 3 tRNA(Trp) + 9 tRNA(Val) + 21 tRNA(Asp) + 15 tRNA (Glu) + PAS_chr1-3_0240_peptide  (cytoplasm)

15319. r_PAS_chr1-3_0244_peptide_translation
   1950 H2O + 975 ATP + 975 GTP + 18 L-Tyrosyl-tRNA(Tyr) + 31 L-Alanyl-tRNA(Ala) + 30 L-Arginyl-tRNA(Arg) + 16 L-Asparaginyl-tRNA(Asn) + 5 L-Cysteinyl-tRNA(Cys) + 13 L-Glutaminyl-tRNA(Gln) + 38 Glycyl-tRNA(Gly) + 4 L-Histidyl-tRNA(His) + 31 L-Isoleucyl-tRNA(Ile) + 43 L-Leucyl-tRNA(Leu) + 40 L-Lysine-tRNA (Lys) + 14 L-Methionyl-tRNA (Met) + 20 L-Phenylalanyl-tRNA(Phe) + 12 L-Prolyl-tRNA(Pro) + 33 L-Seryl-tRNA(Ser) + 21 L-Threonyl-tRNA(Thr) + 3 L-Tryptophanyl-tRNA(Trp) + 43 L-Valyl-tRNA(Val) + 38 L-Aspartyl-tRNA(Asp) + 34 L-Glutamyl-tRNA(Glu) → 1950 H+ + 1950 Phosphate + 975 ADP + 975 GDP + 18 tRNA(Tyr) + 31 tRNA(Ala) + 30 tRNA(Arg) + 16 tRNA(Asn) + 5 tRNA(Cys) + 13 tRNA(Gln) + 38 tRNA(Gly) + 4 tRNA(His) + 31 tRNA(Ile) + 43 tRNA(Leu) + 40 tRNA(Lys) + 14 tRNA(Met) + 20 tRNA(Phe) + 12 tRNA(Pro) + 33 tRNA(Ser) + 21 tRNA(Thr) + 3 tRNA(Trp) + 43 tRNA(Val) + 38 tRNA(Asp) + 34 tRNA (Glu) + PAS_chr1-3_0244_peptide  (cytoplasm)

15320. r_PAS_chr1-3_0248_peptide_translation
   1006 H2O + 503 ATP + 503 GTP + 6 L-Tyrosyl-tRNA(Tyr) + 15 L-Alanyl-tRNA(Ala) + 7 L-Arginyl-tRNA(Arg) + 5 L-Asparaginyl-tRNA(Asn) + 2 L-Cysteinyl-tRNA(Cys) + 11 L-Glutaminyl-tRNA(Gln) + 19 Glycyl-tRNA(Gly) + 2 L-Histidyl-tRNA(His) + 24 L-Isoleucyl-tRNA(Ile) + 30 L-Leucyl-tRNA(Leu) + 18 L-Lysine-tRNA (Lys) + 2 L-Methionyl-tRNA (Met) + 14 L-Phenylalanyl-tRNA(Phe) + 10 L-Prolyl-tRNA(Pro) + 28 L-Seryl-tRNA(Ser) + 14 L-Threonyl-tRNA(Thr) + 2 L-Tryptophanyl-tRNA(Trp) + 20 L-Valyl-tRNA(Val) + 8 L-Aspartyl-tRNA(Asp) + 14 L-Glutamyl-tRNA(Glu) → 1006 H+ + 1006 Phosphate + 503 ADP + 503 GDP + 6 tRNA(Tyr) + 15 tRNA(Ala) + 7 tRNA(Arg) + 5 tRNA(Asn) + 2 tRNA(Cys) + 11 tRNA(Gln) + 19 tRNA(Gly) + 2 tRNA(His) + 24 tRNA(Ile) + 30 tRNA(Leu) + 18 tRNA(Lys) + 2 tRNA(Met) + 14 tRNA(Phe) + 10 tRNA(Pro) + 28 tRNA(Ser) + 14 tRNA(Thr) + 2 tRNA(Trp) + 20 tRNA(Val) + 8 tRNA(Asp) + 14 tRNA (Glu) + PAS_chr1-3_0248_peptide  (cytoplasm)